One subsystem of KBase model GCF_000092405.1, a genome-scale metabolic model of Syntrophothermus lipocalidus DSM 12680: 39 reactions and 27 genes.
The model file names no subsystems; reactions are grouped by the subsystem or pathway that their identifiers have in BiGG, VMH, KEGG or MetaCyc, so a group may be only a fragment of its pathway.

reaction | equation | compartment | EC | gene rule | PMID
inosine:phosphate alpha-D-ribosyltransferase | Phosphate + Inosine ⇌ HYXN + Ribose 1-phosphate | cytosol | 2.4.2.1, 2.4.2.15 | SLIP_RS05540 | -
IMP:diphosphate phospho-D-ribosyltransferase | PRPP + HYXN → PPi + H+ + IMP | cytosol | 2.4.2.8 | SLIP_RS02870 | -
IMP:L-aspartate ligase (GDP-forming) | GTP + L-Aspartate + IMP → Phosphate + GDP + 2 H+ + Adenylosuccinate | cytosol | 6.3.4.4 | SLIP_RS11635 | -
N6-(1,2-dicarboxyethyl)AMP AMP-lyase (fumarate-forming) | Adenylosuccinate ⇌ AMP + Fumarate | cytosol | 4.3.2.2 | SLIP_RS02905 | -
1-(5'-Phosphoribosyl)-5-amino-4-(N-succinocarboxamide)-imidazole AMP-lyase | SAICAR ⇌ H+ + Fumarate + AICAR | cytosol | 4.3.2.2 | SLIP_RS02905 | -
10-Formyltetrahydrofolate:5'-phosphoribosyl-5-amino-4-imidazolecarboxamide formyltransferase | 10-Formyltetrahydrofolate + AICAR ⇌ Tetrahydrofolate + FAICAR | cytosol | 2.1.2.3 | SLIP_RS02945 | -
10-Formyltetrahydrofolate:5'-phosphoribosylglycinamide formyltransferase | 10-Formyltetrahydrofolate + GAR ⇌ H+ + Tetrahydrofolate + N-Formyl-GAR | cytosol | 2.1.2.2 | SLIP_RS02940 | -
5'-Phosphoribosylformylglycinamide:L-glutamine amido-ligase (ADP-forming) | H2O + ATP + L-Glutamine + N-Formyl-GAR → ADP + Phosphate + L-Glutamate + H+ + 5'-Phosphoribosylformylglycinamidine | cytosol | 6.3.5.3 | SLIP_RS02915 and SLIP_RS02925 and SLIP_RS02920 | -
2-(Formamido)-N1-(5-phosphoribosyl)acetamidine cyclo-ligase (ADP-forming) | ATP + 5'-Phosphoribosylformylglycinamidine ⇌ ADP + Phosphate + H+ + AIR | cytosol | 6.3.3.1 | SLIP_RS02935 | -
1-(5-Phospho-D-ribosyl)-5-amino-4-imidazolecarboxylate carboxy-lyase | H+ + 5'-Phosphoribosyl-4-carboxy-5-aminoimidazole ⇌ CO2 + AIR | cytosol | 4.1.1.21 | SLIP_RS02900 or SLIP_RS02900 | -
IMP 1,2-hydrolase (decyclizing) | H2O + IMP ⇌ FAICAR | cytosol | 2.1.2.3, 3.5.4.10 | SLIP_RS02945 | -
IMP:NAD+ oxidoreductase | H2O + NAD + IMP ⇌ NADH + H+ + XMP | cytosol | 1.1.1.205 | SLIP_RS06735 and SLIP_RS05230 and SLIP_RS04355 | -
Xanthosine-5'-phosphate:L-glutamine amido-ligase (AMP-forming) | H2O + ATP + L-Glutamine + XMP → PPi + AMP + L-Glutamate + 3 H+ + GMP | cytosol | 6.3.5.2 | SLIP_RS02875 | -
ATP:GMP phosphotransferase | ATP + H+ + GMP ⇌ ADP + GDP | cytosol | 2.7.4.8 | SLIP_RS11965 and SLIP_RS04210 | -
Deoxyinosine:orthophosphate ribosyltransferase | Phosphate + Deoxyinosine ⇌ HYXN + deoxyribose-1-phosphate | cytosol | 2.4.2.1, 2.4.2.4 | SLIP_RS05540 | -
Deoxyadenosine:orthophosphate ribosyltransferase | Phosphate + Deoxyadenosine ⇌ Adenine + deoxyribose-1-phosphate | cytosol | 2.4.2.1 | SLIP_RS05540 | -
AMP:diphosphate phospho-D-ribosyltransferase | PRPP + Adenine → PPi + AMP + H+ | cytosol | 2.4.2.7, 2.4.2.8 | SLIP_RS04425 | -
Adenosine:phosphate alpha-D-ribosyltransferase | Phosphate + Adenosine ⇌ Adenine + Ribose 1-phosphate | cytosol | 2.4.2.1 | SLIP_RS05540 | -
guanosine:phosphate alpha-D-ribosyltransferase | Phosphate + Guanosine ⇌ Guanine + Ribose 1-phosphate | cytosol | 2.4.2.1, 2.4.2.15 | SLIP_RS05540 | -
GMP:diphosphate 5-phospho-alpha-D-ribosyltransferase | PRPP + Guanine → PPi + H+ + GMP | cytosol | 2.4.2.22, 2.4.2.7, 2.4.2.8 | SLIP_RS02870 | -
Deoxyguanosine:orthophosphate ribosyltransferase | Phosphate + Deoxyguanosine ⇌ Guanine + deoxyribose-1-phosphate | cytosol | 2.4.2.1, 2.4.2.4 | SLIP_RS05540 | -
Xanthosine:orthophosphate ribosyltransferase | Phosphate + Xanthosine ⇌ XAN + Ribose 1-phosphate | cytosol | 2.4.2.-, 2.4.2.1 | SLIP_RS05540 | -
XMP:pyrophosphate phosphoribosyltransferase | PRPP + XAN → PPi + H+ + XMP | cytosol | 2.4.2.22, 2.4.2.8 | SLIP_RS02870 | -
ATP:AMP phosphotransferase | ATP + AMP + H+ ⇌ 2 ADP | cytosol | 2.7.4.3 | SLIP_RS10975 | -
2'-Deoxyguanosine 5'-triphosphate:oxydized-thioredoxin 2'-oxidoreductase | GTP + trdrd → H2O + dGTP + trdox | cytosol | 1.17.4.2 | SLIP_RS04000 | -
ATP:dGDP phosphotransferase | ATP + dGDP ⇌ ADP + dGTP | cytosol | 2.7.4.6 | SLIP_RS00665 | -
rxn04457 | 5-Hydroxy-2-oxo-4-ureido-2,5-dihydro-1H-imidazole-5-carboxylate → CO2 + (R)-Allantoin | cytosol | - | - | -
5-phosphoribosylamine:diphosphate phospho-alpha-D-ribosyltransferase (glutamate-amidating) | H2O + L-Glutamine + PRPP → PPi + L-Glutamate + H+ + 5-Phosphoribosylamine | cytosol | 2.4.2.14 | SLIP_RS02930 | -
5-Phospho-D-ribosylamine:glycine ligase (ADP-forming) | ATP + Glycine + 5-Phosphoribosylamine → ADP + Phosphate + H+ + GAR | cytosol | 6.3.4.13 | SLIP_RS02950 | -
ATP:GDP phosphotransferase | ATP + GDP ⇌ ADP + GTP | cytosol | 2.7.4.6 | SLIP_RS00665 | -
ATP:(d)GMP phosphotransferase | ATP + H+ + dGMP ⇌ ADP + dGDP | cytosol | 2.7.4.12, 2.7.4.8 | SLIP_RS11965 and SLIP_RS04210 | -
1-(5-Phosphoribosyl)-5-amino-4-carboxyimidazole:L-aspartate ligase (ADP-forming) | ATP + L-Aspartate + 5'-Phosphoribosyl-4-carboxy-5-aminoimidazole → ADP + Phosphate + H+ + SAICAR | cytosol | 6.3.2.6 | SLIP_RS03050 and SLIP_RS02910 | -
ATP:IDP phosphotransferase | ATP + IDP ⇌ ADP + ITP | cytosol | 2.7.4.6 | SLIP_RS00665 | -
ADPribose ribophosphohydrolase | H2O + ADPribose → AMP + 2 H+ + ribose-5-phosphate | cytosol | 3.6.1.-, 3.6.1.13, 3.6.1.21 | SLIP_RS02185 | -
ATP:GTP 3'-diphosphotransferase | ATP + GTP ⇌ AMP + 2 H+ + Guanosine 5'-triphosphate,3'-diphosphate | cytosol | 2.7.6.5 | SLIP_RS03785 | -
ATP:dAMP phosphotransferase | ATP + H+ + dAMP ⇌ ADP + dADP | cytosol | 2.7.4.11, 2.7.4.3 | SLIP_RS10975 | -
ATP:dADP phosphotransferase | ATP + dADP ⇌ ADP + dATP | cytosol | 2.7.4.6 | SLIP_RS00665 | -
2'-Deoxyadenosine 5'-triphosphate:oxydized-thioredoxin 2'-oxidoreductase | ATP + trdrd → H2O + dATP + trdox | cytosol | 1.17.4.2 | SLIP_RS04000 | -
ATP:carbamate phosphotransferase | ATP + CO2 + NH3 → ADP + 2 H+ + Carbamoylphosphate | cytosol | 2.7.2.2 | - | -

Genes: SLIP_RS02870, SLIP_RS05540, SLIP_RS02905, SLIP_RS10975, SLIP_RS02900, SLIP_RS02875, SLIP_RS04000, SLIP_RS04425, SLIP_RS02930, SLIP_RS00665, SLIP_RS11635, SLIP_RS11965, SLIP_RS04210, SLIP_RS03050, SLIP_RS02910, SLIP_RS02945, SLIP_RS02185, SLIP_RS02950, SLIP_RS03785, SLIP_RS02935, SLIP_RS06735, SLIP_RS05230, SLIP_RS04355, SLIP_RS02915, SLIP_RS02925, SLIP_RS02920, SLIP_RS02940

Subsystem: Purine metabolism